Phenylethylamine Metabolism (SMP0645629)

Organism: Escherichia sp. 4_1_40B
Category: Metabolite Pathway / Metabolic
Propagated by homology from SMP0002041

Description
The process of phenylethylamine metabolism starts with 2-phenylethylamine interacting with an oxygen molecule and a water molecule in the periplasmic space through a phenylethylamine oxidase. This reaction results in the release of a hydrogen peroxide, ammonium and phenylacetaldehyde. Phenylacetaldehyde is introduced into the cytosol and degraded into phenylacetate by reaction with a phenylacetaldehyde dehydrogenase. This reaction involves phenylacetaldehyde interacting with NAD, and a water molecule and then resulting in the release of NADH, and 2 hydrogen ion. Phenylacetate is then degraded. The first step involves phenylacetate interacting with an coenzyme A and an ATP driven phenylacetate-CoA ligase resulting in the release of a AMP, a diphosphate and a phenylacetyl-CoA. This resulting compound the interacts with a hydrogen ion, NADPH, and oxygen molecule through a ring 1,2-phenylacetyl-CoA epoxidase protein complex resulting in the release of a water molecule, an NADP and a 2-(1,2-epoxy-1,2-dihydrophenyl)acetyl-CoA. This compound is then metabolized by a ring 1,2 epoxyphenylacetyl-CoA isomerase resulting in a 2-oxepin-2(3H)-ylideneacetyl-CoA. This compound is then hydrolated through a oxepin-CoA hydrolase resulting in a 3-oxo-5,6-didehydrosuberyl-CoA semialdehyde. This commpound then interacts with a water molecule and NADP driven 3-oxo-5,6-dehydrosuberyl-CoA semialadehyde dehydrogenase resulting in 2 hydrogen ions, a NADPH and a 3-oxo-5,6-didehydrosuberyl-CoA. The resulting compound interacts with a coenzyme A and a 3-oxo-5,6 dehydrosuberyl-CoA thiolase resulting in an acetyl-CoA and a 2,3-didehydroadipyl-CoA. This resulting compound is the hydrated by a 2,3-dehydroadipyl-CoA hydratas resulting in a 3-hydroxyadipyl-CoA whuch is dehydrogenated through an NAD driven 3-hydroxyadipyl-CoA dehydrogenase resulting in a NADH, a hydrogen ion and a 3-oxoadipyl-CoA. The latter compound then interacts with conezyme A through a beta-ketoadipyl-CoA thiolase resulting in an acetyl-CoA and a succinyl-CoA. The succinyl-CoA is then integrated into the TCA cycle.